One subsystem of KBase model GCF_000212735.1, a genome-scale metabolic model of Haliscomenobacter hydrossis DSM 1100: 4 reactions and 7 genes.
The model file names no subsystems; reactions are grouped by the subsystem or pathway that their identifiers have in BiGG, VMH, KEGG or MetaCyc, so a group may be only a fragment of its pathway.

1. Biotin synthase, EC 2.8.1.6
   S-Adenosyl-L-methionine + S + Dethiobiotin -> L-Methionine + H+ + BIOT + 5'-Deoxyadenosine  (cytosol)
   Genes: HALHY_RS26235

2. thiazole phosphate synthesis
   ATP + L-Tyrosine + L-Cysteine + 1-deoxy-D-xylulose5-phosphate -> H2O + CO2 + PPi + AMP + L-Alanine + 2 H+ + 4-Methyl-5--2-phosphoethyl-thiazole + 4-Hydroxy-benzylalcohol  (cytosol)
   Genes: HALHY_RS20820 and HALHY_RS30070 and HALHY_RS30200 and HALHY_RS31595 and HALHY_RS29060 and HALHY_RS29065

3. 4-amino-2-methyl-5-phosphomethylpyrimidine synthetase
   H2O + NAD + AIR -> NADH + 2 Formate + 4 H+ + 4-Amino-5-phosphomethyl-2-methylpyrimidine  (cytosol)

4. S-adenosylmethione:2-demethylmenaquinone methyltransferase
   S-Adenosyl-L-methionine + 2-Demethylmenaquinone 8 -> S-Adenosyl-homocysteine + H+ + Menaquinone 8  (cytosol)

Genes: HALHY_RS26235, HALHY_RS20820, HALHY_RS30070, HALHY_RS30200, HALHY_RS31595, HALHY_RS29060, HALHY_RS29065

Subsystem: Cofactor and Prosthetic Group Biosynthesis